AGORA2 Enterococcus faecium E2560: Valine, leucine, and isoleucine metabolism
Organism: Enterococcus faecium E2560
7 reactions and 4 genes.

- H+ + Pyruvate + Thiamine diphosphate → CO2 + Hydroxy ethyl Thiamin diphosphate in the cytosol. pyruvatethiamin diphosphate acetaldehydetransferase (EC 2.2.1.6), encoded by OM7_RS08795 or (OM7_RS11365 and OM7_RS11370). MetaNetX MNXR73600.
- 2-Oxoglutarate + L-isoleucine ⇌ 3-methyl-2-oxopentanoate + L-glutamate in the cytosol. Isoleucine Transaminase (EC 2.6.1.42), encoded by 1138933.3.890_18.peg. Rhea 24804; KEGG R02199; MetaNetX MNXR96228.
- 3-methyl-2-oxopentanoate + CoA + NAD+ → 2-methylbutanoyl-CoA(4-) + CO2 + NADH in the cytosol. 2-oxoisovalerate dehydrogenase (acylating; 3-methyl-2-oxopentanoate) (EC 1.2.1.25), no gene assigned. MetaNetX MNXR79602.
- 2-Oxoglutarate + L-leucine ⇌ 4-methyl-2-oxopentanoate + L-glutamate in the cytosol. Leucine Transaminase (EC 2.6.1.42, 2.6.1.6, 2.6.1.67), encoded by 1138933.3.890_18.peg. Rhea 18324; KEGG R01090; MetaNetX MNXR96229.
- 4-methyl-2-oxopentanoate + CoA + NAD+ ⇌ CO2 + Isovaleryl-CoA + NADH in the cytosol. 2-oxoisovalerate dehydrogenase (acylating; 4-methyl-2-oxopentaoate) (EC 1.2.1.25), no gene assigned. MetaNetX MNXR3955.
- 2-Oxoglutarate + L-valine ⇌ 3-methyl-2-oxobutanoate + L-glutamate in the cytosol. Valine Transaminase (EC 2.6.1.42, 2.6.1.6), encoded by 1138933.3.890_18.peg. KEGG R01214; MetaNetX MNXR96230.
- S-Acetyldihydrolipoamide + Thiamine diphosphate → Hydroxy ethyl Thiamin diphosphate + lipoamide in the cytosol. Lipoamide synthase (EC 1.2.4.1), encoded by OM7_RS11370 and OM7_RS11365. MetaNetX MNXR79609.